EMBL GEMs Olegusella massiliensis KHD7: Fatty acid synthesis
Organism: Olegusella massiliensis KHD7
4 reactions.
The model file names no subsystems; reactions are grouped by the subsystem or pathway that their identifiers have in BiGG, VMH, KEGG or MetaCyc, so a group may be only a fragment of its pathway.

reaction | equation | compartment | EC | gene rule | PMID
FASC141ACP: Fatty acid biosynthesis (n-C14:1) | Dodecanoyl-ACP (n-C12:0ACP) + 2 H+ + Malonyl-[acyl-carrier protein] + NADPH => Acyl carrier protein + CO2 + H2O + NADP+ + Cis-tetradec-7-enoyl-[acyl-carrier protein] (n-C14:1) | cytosol | - | - | -
FASC160ACP: Fatty acid biosynthesis (n-C16:0) | 3 H+ + Malonyl-[acyl-carrier protein] + Myristoyl-ACP (n-C14:0ACP) + 2 NADPH => Acyl carrier protein + CO2 + H2O + 2 NADP+ + Palmitoyl-ACP (n-C16:0ACP) | cytosol | - | - | -
FASC181ACP: Fatty acid biosynthesis (n-C18:1) | 2 H+ + Malonyl-[acyl-carrier protein] + NADPH + Palmitoyl-ACP (n-C16:0ACP) => Acyl carrier protein + CO2 + H2O + NADP+ + Cis-octadec-11-enoyl-[acyl-carrier protein] (n-C18:1) | cytosol | - | - | -
FASC161ACP: Fatty acid biosynthesis (n-C16:1) | 2 H+ + Malonyl-[acyl-carrier protein] + Myristoyl-ACP (n-C14:0ACP) + NADPH => Acyl carrier protein + CO2 + H2O + Cis-hexadec-9-enoyl-[acyl-carrier protein] (n-C16:1) + NADP+ | cytosol | - | - | -